One subsystem of AP024503 (sDiegoMart/coralme), a genome-scale metabolic model of an organism or community that the file does not name: 3 reactions and 2 genes.
The model file names no subsystems; reactions are grouped by the subsystem or pathway that their identifiers have in BiGG, VMH, KEGG or MetaCyc, so a group may be only a fragment of its pathway.

1. S-adenosyl-L-methionine:2-nonaprenyl-3-methyl-5-hydroxy-6-methoxy-, EC 2.1.1.222, 2.1.1.64
   S-Adenosyl-L-methionine + 3-Demethylubiquinol-9 ⇌ H+ + S-Adenosyl-L-homocysteine + Ubiquinol-9  (cytosol)
   Genes: G_PA14_23220

2. 2-octaprenyl-6-hydroxyphenol methylase, EC 2.1.1.222, 2.1.1.64
   S-Adenosyl-L-methionine + 2-Octaprenyl-6-hydroxyphenol ⇌ H+ + S-Adenosyl-L-homocysteine + 2-Octaprenyl-6-methoxyphenol  (cytosol)
   Genes: G_PA14_23220

3. solanesyl-diphosphate:4-hydroxybenzoate nonaprenyltransferase, EC 2.5.1.39
   4-Hydroxybenzoate + Solanesyl diphosphate → Diphosphate + Nonaprenyl-4-hydroxybenzoate  (cytosol)
   Genes: G_PA14_70730

Subsystem: Ubiquinone and other terpenoid-quinone biosynthesis